A KEGG organism pathway
Organism: Acetobacter pasteurianus IFO 3283-22 (Prokaryotes > Bacteria > Alphaproteobacteria > Acetobacter)
Projected from a reference pathway through KEGG orthologs, so not all of it need apply to this organism.

Reactions:
* UDP-glucose <=> UDP-glucuronate. UDP-glucose + H2O + 2 NAD+ <=> UDP-glucuronate + 2 NADH + 2 H+ (R00286, EC 1.1.1.22). Catalysed by UDPglucose 6-dehydrogenase: APA22_17690.
* D-Glucose 1-phosphate => UDP-glucose. UTP + D-Glucose 1-phosphate <=> Diphosphate + UDP-glucose (R00289, EC 2.7.7.9). Catalysed by UTP--glucose-1-phosphate uridylyltransferase: APA22_11170.
* D-Fructuronate <=> D-Mannonate. D-Mannonate + NAD+ <=> D-Fructuronate + NADH + H+ (R02454, EC 1.1.1.57). Catalysed by fructuronate reductase: APA22_40070.
* D-Ribulose 5-phosphate <=> D-Xylulose 5-phosphate (R01529, EC 5.1.3.1). Catalysed by ribulose-phosphate 3-epimerase: APA22_08750.

This pathway is Pentose and glucuronate interconversions - Acetobacter pasteurianus IFO 3283-22.
KEGG pathway apq00040
Class: Metabolism > Carbohydrate metabolism
